One subsystem of Lactobacillus rhamnosus strain BPL15 (Tjmoutinho/Lactobacillus), a genome-scale metabolic model of Lacticaseibacillus rhamnosus: 10 reactions and 9 genes.
The model file names no subsystems; reactions are grouped by the subsystem or pathway that their identifiers have in BiGG, VMH, KEGG or MetaCyc, so a group may be only a fragment of its pathway.

1. N-Ribosylnicotinamide:orthophosphate ribosyltransferase, EC 2.4.2.1
   Phosphate + N-Ribosylnicotinamide <-> H+ + Nicotinamide + Ribose 1-phosphate  (cytosol)
   Genes: 47715__SBML_DOTwSBML_DOT__peg_._510

2. Nicotinamide amidohydrolase, EC 3.5.1.19, 3.5.1.4
   H2O + Nicotinamide -> NH3 + Niacin  (cytosol)
   Genes: 47715__SBML_DOTwSBML_DOT__peg_._990

3. Nicotinate D-ribonucleoside:orthophosphate ribosyltransferase, EC 2.4.2.1
   Phosphate + Nicotinate D-ribonucleoside <-> H+ + Niacin + Ribose 1-phosphate  (cytosol)
   Genes: 47715__SBML_DOTwSBML_DOT__peg_._510

4. Nicotinate D-ribonucleotide:diphosphate phosphoribosyltransferase, EC 2.4.2.11
   PPi + Nicotinate ribonucleotide <-> PRPP + Niacin  (cytosol)
   Genes: 47715__SBML_DOTwSBML_DOT__peg_._1912 or 47715__SBML_DOTwSBML_DOT__peg_._989

5. Nicotinate-nucleotide:pyrophosphate phosphoribosyltransferase (carboxylating), EC 2.4.2.19
   H+ + PRPP + Quinolinate -> CO2 + PPi + Nicotinate ribonucleotide  (cytosol)
   Genes: 47715__SBML_DOTwSBML_DOT__peg_._2671

6. ATP:nicotinamide-nucleotide adenylyltransferase, EC 2.7.7.1, 2.7.7.18
   ATP + Nicotinate ribonucleotide <-> PPi + Deamido-NAD  (cytosol)
   Genes: 47715__SBML_DOTwSBML_DOT__peg_._2040 or 47715__SBML_DOTwSBML_DOT__peg_._2040

7. deamido-NAD+:ammonia ligase (AMP-forming), EC 6.3.1.5, 6.3.5.1
   ATP + NH3 + Deamido-NAD -> NAD + PPi + AMP + 2 H+  (cytosol)
   Genes: 47715__SBML_DOTwSBML_DOT__peg_._1914

8. ATP:N-ribosylnicotinamide 5'-phosphotransferase, EC 2.7.1.22
   ATP + N-Ribosylnicotinamide <-> ADP + H+ + Nicotinamide ribonucleotide  (cytosol)
   Genes: 47715__SBML_DOTwSBML_DOT__peg_._2162

9. ATP:nicotinamide-nucleotide adenylyltransferase, EC 2.7.7.1, 2.7.7.18
   ATP + Nicotinamide ribonucleotide <-> NAD + PPi  (cytosol)
   Genes: 47715__SBML_DOTwSBML_DOT__peg_._2040

10. ATP:NAD+ 2'-phosphotransferase, EC 2.7.1.23
   ATP + NAD <-> NADP + ADP + H+  (cytosol)
   Genes: 47715__SBML_DOTwSBML_DOT__peg_._2920

Genes: 47715__SBML_DOTwSBML_DOT__peg_._2671, 47715__SBML_DOTwSBML_DOT__peg_._990, 47715__SBML_DOTwSBML_DOT__peg_._2040, 47715__SBML_DOTwSBML_DOT__peg_._510, 47715__SBML_DOTwSBML_DOT__peg_._1912, 47715__SBML_DOTwSBML_DOT__peg_._989, 47715__SBML_DOTwSBML_DOT__peg_._2162, 47715__SBML_DOTwSBML_DOT__peg_._2920, 47715__SBML_DOTwSBML_DOT__peg_._1914

Subsystem: Nicotinate and nicotinamide metabolism